1308.1128 (emmamglass/ProbioticsAndWomensHealth): D-Glutamine and D-glutamate metabolism
Organism: Streptococcus thermophilus
3 reactions and 4 genes.
The model file names no subsystems; reactions are grouped by the subsystem or pathway that their identifiers have in BiGG, VMH, KEGG or MetaCyc, so a group may be only a fragment of its pathway.
The model names genes by KEGG entries, such as metz:METMT2_0819. These are probably homologs, not this organism's own genes.

1. UDP-N-acetylmuramate:L-alanine ligase (ADP-forming) (rxn02286_c), EC 6.3.2.8
   UDP-MurNAc + ATP + L-Alanine → UDP-N-acetylmuramoyl-L-alanine + ADP + Phosphate + H+  (cytosol)
   Genes: metz:METMT2_0819 or stc:str0239

2. UDP-N-acetylmuramoyl-L-alanine:D-glutamate ligase(ADP-forming) (rxn02008_c), EC 6.3.2.9
   D-Glutamate + UDP-N-acetylmuramoyl-L-alanine + ATP → UDP-N-acetylmuramoyl-L-alanyl-D-glutamate + ADP + Phosphate + H+  (cytosol)
   Genes: stc:str0731

3. Glutamate Racemase (rxn00193_c), EC 5.1.1.3
   L-Glutamate ⇌ D-Glutamate  (cytosol)
   Genes: stl:stu0255